AGORA2 Escherichia coli P0302308 13: Purine catabolism
Organism: Escherichia coli P0302308 13
15 reactions and 16 genes.

- 5-amino-1-(5-phospho-D-ribosyl)imidazole-4-carboxylate + H+ -> 5-amino-1-(5-phospho-D-ribosyl)imidazole + CO2 in the cytosol. 5aizc decarboxylase (EC 4.1.1.21), encoded by (ECP030230813_RS05150 and ECP030230813_RS05145) or ECP030230813_RS05145 or ECP030230813_RS05150.
- Adenosine + H2O + H+ -> Inosine + Ammonium in the cytosol. Adenosine Deaminase (EC 3.5.4.4), encoded by ECP030230813_RS10935.
- Inosine + phosphate <-> Hypoxanthine + alpha-D-Ribose 1-phosphate in the cytosol. Purine-Nucleoside Phosphorylase (Inosine) (EC 2.4.2.1, 2.4.2.15), encoded by ECP030230813_RS26160.
- Deoxyinosine + phosphate <-> 2-Deoxy-D-ribose 1-phosphate + Hypoxanthine in the cytosol. Purine-Nucleoside Phosphorylase (Deoxyinosine) (EC 2.4.2.1, 2.4.2.4), encoded by ECP030230813_RS26160.
- 2-deoxyadenosine + phosphate <-> 2-Deoxy-D-ribose 1-phosphate + Adenine in the cytosol. Purine-Nucleoside Phosphorylase (Deoxyadenosine) (EC 2.4.2.1), encoded by ECP030230813_RS26160.
- Deoxyguanosine + phosphate <-> 2-Deoxy-D-ribose 1-phosphate + Guanine in the cytosol. Purine-Nucleoside Phosphorylase (Deoxyguanosine) (EC 2.4.2.1, 2.4.2.4), encoded by ECP030230813_RS26160.
- Guanine + H2O + H+ -> Ammonium + Xanthine in the cytosol. Guanine Deaminase (EC 3.5.4.3), encoded by ECP030230813_RS17555.
- Diphosphate + Xanthosine 5-phosphate <-> 5-Phospho-alpha-D-ribose 1-diphosphate + Xanthine in the cytosol. Xanthine phosphoribosyltransferase, reversible (EC 2.4.2.22, 2.4.2.8), encoded by ECP030230813_RS03015 or ECP030230813_RS03735.
- H2O + NAD+ + Xanthine -> H+ + NADH + Urate in the cytosol. Xanthine:NAD+ Oxidoreductase (EC 1.17.1.4), encoded by ECP030230813_RS03900 or (ECP030230813_RS17470 and ECP030230813_RS17480 and ECP030230813_RS17475).
- Guanosine + phosphate <-> Guanine + alpha-D-Ribose 1-phosphate in the cytosol. Purine-Nucleoside Phosphorylase (Guanosine) (EC 2.4.2.1, 2.4.2.15), encoded by ECP030230813_RS26160.
- Adenosine + H2O -> Adenine + D-ribose in the cytosol. adenosine hydrolase (EC 3.2.2.8), encoded by ECP030230813_RS13750 or ECP030230813_RS02425.
- Allantoin + H2O -> allantoate + H+ in the cytosol. allantoinase (EC 3.5.2.5), encoded by ECP030230813_RS05095.
- H2O + IMP -> Inosine + phosphate in the cytosol. 5-Nucleotidase (IMP) (EC 3.1.3.5, 3.1.3.99), encoded by ECP030230813_RS04935.
- NAD+ + (-)-Ureidoglycolate -> H+ + NADH + Oxalureate in the cytosol. ureidoglycolate dehydrogenase (EC 1.1.1.154), encoded by ECP030230813_RS05120.
- NADP+ + (-)-Ureidoglycolate <-> H+ + NADPH + Oxalureate in the cytosol. (S)-urdglyc[c]:nad[c]P+ oxidoreductase (EC 1.1.1.154), encoded by ECP030230813_RS05120.

Genes: ECP030230813_RS05150, ECP030230813_RS05145, ECP030230813_RS10935, ECP030230813_RS13750, ECP030230813_RS02425, ECP030230813_RS05095, ECP030230813_RS17555, ECP030230813_RS04935, ECP030230813_RS26160, ECP030230813_RS05120, ECP030230813_RS03015, ECP030230813_RS03735, ECP030230813_RS03900, ECP030230813_RS17470, ECP030230813_RS17480, ECP030230813_RS17475